380_genome (pavan-kumar-s/community_modelling): (aminomethyl)phosphonate degradation
Organism: an organism or community that the file does not name
3 reactions and 2 genes.

reaction | equation | compartment | EC | gene rule | PMID
rxn00001_c0: diphosphate phosphohydrolase | H2O + PPi -> 2 Phosphate + H+ | cytosol | 3.6.1.1 | NODE_4_17875_18645 | -
rxn00106_c0: Triphosphate phosphohydrolase | H2O + Triphosphate -> PPi + Phosphate + H+ | cytosol | 3.6.1.1 | NODE_4_17875_18645 | -
rxn00915_c0: GMP:diphosphate 5-phospho-alpha-D-ribosyltransferase | PRPP + Guanine -> PPi + H+ + GMP | cytosol | 2.4.2.22 | NODE_1_287536_286961 | -